One subsystem of BY (cumbof/muODE), a genome-scale metabolic model of an organism or community that the file does not name: 3 reactions and 4 genes.

1. L-phenylalanine ammonia-lyase (trans-cinnamate-forming), EC 4.3.1.23, 4.3.1.25
   L-Phenylalanine -> NH3 + (E)-Cinnamate  (cytosol)
   Genes: CM170637_1_1722 or CM170637_1_2132

2. trans-Cinnamate:CoA ligase (AMP-forming), EC 6.2.1.12
   ATP + CoA + (E)-Cinnamate -> PPi + H+ + AMP + Cinnamoyl-CoA  (cytosol)
   Genes: CM170637_1_1409 or CM170637_1_1482

3. L-tyrosine ammonia-lyase (trans-p-hydroxycinnamate-forming), EC 4.3.1.23, 4.3.1.25
   L-Tyrosine -> NH3 + 4-Coumarate  (cytosol)
   Genes: CM170637_1_1722 or CM170637_1_2132

Genes: CM170637_1_1722, CM170637_1_2132, CM170637_1_1409, CM170637_1_1482

Subsystem: trans-cinnamoyl-CoA biosynthesis